Stanieria-Cyanosphaera (paromita98/RECONSTRUCTION-OF-GENOME-SCALE-METABOLIC-MODEL): L-isoleucine biosynthesis V
Organism: Stanieria cyanosphaera
6 reactions and 2 genes.

1. Acetate:CoA ligase (AMP-forming), EC 6.2.1.1
   ATP + CoA + Acetate => PPi + H+ + AMP + Acetyl-CoA  (cytosol)
   Genes: NC_019748_1_3292701_3294653

2. ATP:acetate adenylyltransferase, EC 6.2.1.1
   ATP + Acetate => PPi + Acetyl adenylate  (cytosol)
   Genes: NC_019748_1_3292701_3294653

3. acetyl adenylate:CoA acetyltransferase, EC 6.2.1.1
   CoA + Acetyl adenylate => H+ + AMP + Acetyl-CoA  (cytosol)
   Genes: NC_019748_1_3292701_3294653

4. L-Leucine:2-oxoglutarate aminotransferase, EC 2.6.1.42
   2-Oxoglutarate + L-Leucine <=> L-Glutamate + 4MOP  (cytosol)
   Genes: NC_019748_1_2667299_2668189

5. L-Valine:2-oxoglutarate aminotransferase, EC 2.6.1.42
   2-Oxoglutarate + L-Valine <=> L-Glutamate + 3-Methyl-2-oxobutanoate  (cytosol)
   Genes: NC_019748_1_2667299_2668189

6. L-Isoleucine:2-oxoglutarate aminotransferase, EC 2.6.1.42
   2-Oxoglutarate + L-Isoleucine <=> L-Glutamate + 3MOP  (cytosol)
   Genes: NC_019748_1_2667299_2668189

Genes: NC_019748_1_3292701_3294653, NC_019748_1_2667299_2668189